IMP synthesis in Arabidopsis thaliana
Subsystem of Arnold2014_fum2_Cold_Loopless_tpt1 (HAHerrmann/FluxSamplingCol0Fum2), a genome-scale metabolic model of Arabidopsis thaliana. It holds 10 reactions and 12 genes.

reaction | equation | compartment | EC | gene rule | PMID
ATase_h | Glutamine + 5-Phosphoribosyl 1-pyrophosphate + H2O, water → Diphosphate, Pyrophosphate + Glutamate + 5-Phospho-beta-D-ribosylamine + H+, proton | chloroplast | 2.4.2.14 | ASE1 or ASE2 or ASE3 | - Closed in the default model.
DCAMPL1_h: Adenylo-SCA lyase | H+, proton + 1-(5-Phosphoribosyl)-4-(N-succino-carboxamide)-5-aminoimidazole → Fumarate + 5-Amino-1-(5-Phospho-D-ribosyl)imidazole-4-carboxamide | chloroplast | 4.3.2.2 | AT4G18440 or AT1G36280 | -
AICARFT_h: AICAR formyltransferase | 10-Formyltetrahydrofolate + 5-Amino-1-(5-Phospho-D-ribosyl)imidazole-4-carboxamide → 5-phosphoribosyl-5-formamido-4-imidazole carboxamide + 5,6,7,8-Tetrahydrofolate + 2 H+, proton | chloroplast | 2.1.2.3 | AT2G35040 | -
IMPCH_h: IMP cyclohydrolase | 5-phosphoribosyl-5-formamido-4-imidazole carboxamide → H2O, water + Inosine 5-phosphate | chloroplast | 3.5.4.10 | AT2G35040 | - Closed in the default model.
FGAMS_h: FGAM synthase | 5-Phospho-D-ribosyl-N-formylglycineamide + Adenosine triphosphate + H2O, water + Glutamine → 5-Phospho-D-ribosyl-N-formylglycineamidine + Adenosine diphosphate + Glutamate + 2 H+, proton + Orthophosphate | chloroplast | 6.3.5.3 | PUR4 | - Closed in the default model.
FGAMCL_h: FGAM cyclo-ligase | 5-Phospho-D-ribosyl-N-formylglycineamidine + Adenosine triphosphate → H+, proton + Adenosine diphosphate + Orthophosphate + 5-Aminoimidazole ribonucleotide | chloroplast | 6.3.3.1 | PUR5 | - Closed in the default model.
AIRC_h: AIR carboxylase | 5-Aminoimidazole ribonucleotide + CO2, carbon dioxide → 4-Carboxyaminoimidazole ribonucleotide + H+, proton | chloroplast | 4.1.1.21 | AT2G37690 | - Closed in the default model.
SAICARS_h: SAICAR synthase | Aspartate + 4-Carboxyaminoimidazole ribonucleotide + Adenosine triphosphate → 1-(5-Phosphoribosyl)-4-(N-succino-carboxamide)-5-aminoimidazole + H+, proton + Adenosine diphosphate + Orthophosphate | chloroplast | 6.3.2.6 | PUR7 | - Closed in the default model.
PRAGlyL_h: PRA-Gly ligase | Glycine + 5-Phospho-beta-D-ribosylamine + Adenosine triphosphate → Adenosine diphosphate + 5-Phospho-D-ribosylglycineamide + H+, proton + Orthophosphate | chloroplast | 6.3.4.13 | PUR2 | - Closed in the default model.
GARFT_h: GAR formyltransferase | 10-Formyltetrahydrofolate + 5-Phospho-D-ribosylglycineamide → 2 H+, proton + 5-Phospho-D-ribosyl-N-formylglycineamide + 5,6,7,8-Tetrahydrofolate | chloroplast | 2.1.2.2 | AT1G31220 | - Closed in the default model.